Bisphenol degradation in Dictyoglomus thermophilum (strain ATCC 35947 / DSM 3960 / H-6-12)
Subsystem of Path2Models BMID000000140912, a genome-scale metabolic model of Dictyoglomus thermophilum (strain ATCC 35947 / DSM 3960 / H-6-12). It holds 1 reaction and 1 gene.
The model assigns no subsystems; reactions are grouped by the KEGG pathway of their KEGG reaction, so a group may be only a fragment of its pathway. Arrows are two-way because the pipeline did not curate directions.

1. R06891, EC 1.1.1.-
   H(+) + NADH(2-) + 4'-hydroxyacetophenone <-> 4-(1-hydroxyethyl)phenol + NAD(+)  (intracellular)
   Genes: DICTH_1643